De Novo Triacylglycerol Biosynthesis TG(20:3(8Z,11Z,14Z)/20:0/22:5(7Z,10Z,13Z,16Z,19Z)) (SMP0160649)

Organism: Bos taurus
Category: Metabolite Pathway / Metabolic
Propagated by homology from SMP0035085

Description:
A triglyceride (TG, triacylglycerol, TAG, or triacylglyceride) is an ester derived from glycerol and three fatty acids. Triglycerides are the main constituents of body fat in humans and other animals, as well as vegetable fat. They are also present in the blood to enable the bidirectional transference of adipose fat and blood glucose from the liver, and are a major component of human skin oils. (Wikipedia) De novo biosynthesis of triglycerides is also known as the phosphatidic acid pathway, and it is mainly associated with the liver and adipose tissue. All membrane-localized enzymes are coloured dark green in the image. First, dihydroxyacetone phosphate (or glycerone phosphate) from glycolysis is used by the cytosolic enzyme glycerol-3-phosphate dehydrogenase [NAD(+)] to synthesize sn-glycerol 3-phosphate. Second, the mitochondrial outer membrane enzyme glycerol-3-phosphate acyltransferase esterifies an acyl-group to the sn-1 position of sn-glycerol 3-phosphate to form 1-acyl-sn-glycerol 3-phosphate (lysophosphatidic acid or LPA). The next three steps are localized to the endoplasmic reticulum membrane. The enzyme 1-acyl-sn-glycerol-3-phosphate acyltransferase converts LPA into phosphatidic acid (1,2-diacyl-sn-glycerol 3-phosphate) by esterifying an acyl-group to the sn-2 position of the glycerol backbone. Next, magnesium-dependent phosphatidate phosphatase catalyzes the conversion of phosphatidic acid into diacylglycerol. Last, the enzyme diacylglycerol O-acyltransferase synthesizes triacylglycerol from diacylglycerol and a fatty acyl-CoA.

Reactions among these elements:
1. Dihydroxyacetone phosphate + NADH => Glycerol 3-phosphate + NAD; enzyme: Glycerol-3-phosphate dehydrogenase [NAD(+)], cytoplasmic (GPD1)
2. Dihomo-γ-Linolenoyl-CoA + Glycerol 3-phosphate => Coenzyme A + LysoPA(20:3(8Z,11Z,14Z)/0:0); enzyme: Glycerol-3-phosphate acyltransferase (GNPAT)
3. LysoPA(20:3(8Z,11Z,14Z)/0:0) + Eicosanoyl-CoA => Coenzyme A + PA(20:3(8Z,11Z,14Z)/20:0); enzyme: 1-Acyl-sn-glycerol-3-phosphate acyltransferase
4. PA(20:3(8Z,11Z,14Z)/20:0) + Water => DG(20:3(8Z,11Z,14Z)/20:0/0:0) + Phosphate; enzyme: Phosphatidate phosphatase
5. DG(20:3(8Z,11Z,14Z)/20:0/0:0) + Clupanodonoyl-CoA => TG(20:3(8Z,11Z,14Z)/20:0/22:5(7Z,10Z,13Z,16Z,19Z)) + Coenzyme A; enzyme: Diacylglycerol O-acyltransferase

Proteins:
Glycerol-3-phosphate dehydrogenase [NAD(+)], cytoplasmic (GPD1, Q5EA88)

Metabolites:
Clupanodonoyl-CoA; Coenzyme A; DG(20:3(8Z,11Z,14Z)/20:0/0:0); Dihomo-γ-Linolenoyl-CoA; Dihydroxyacetone phosphate; Eicosanoyl-CoA; Glycerol 3-phosphate; Hydrogen Ion; LysoPA(20:3(8Z,11Z,14Z)/0:0); NAD; NADH; PA(20:3(8Z,11Z,14Z)/20:0); Phosphate; TG(20:3(8Z,11Z,14Z)/20:0/22:5(7Z,10Z,13Z,16Z,19Z)); Water

References:
PMID 16305752, PMID 16276094, PMID 11860120, PMID 19393038, PMID 11827942, PMID 12077321